PHAs Metabolism in an organism or community that the file does not name
Subsystem of SRR9274634.asm1 (Gibbons-Lab/2021_microbiome_course_data), a genome-scale metabolic model of an organism or community that the file does not name. It holds 95 reactions and 3 genes.
The model file names no subsystems; reactions are grouped by the subsystem or pathway that their identifiers have in BiGG, VMH, KEGG or MetaCyc, so a group may be only a fragment of its pathway.

reaction | equation | compartment | EC | gene rule | PMID
3HAACOAT80: 3 Hydroxyacyl ACPCoA Transacylase | (R)-3-Hydroxyoctanoyl-[acyl-carrier protein] + CoA <-> Acyl carrier protein + (R)-Hydroxyoctanoyl-CoA | cytosol | - | - | -
RECOAH3: 3 hydroxyacyl Coa dehydratase   3R  3 hydroxyoctanoyl CoA | (R)-Hydroxyoctanoyl-CoA <-> H2O + Trans-Oct-2-enoyl-CoA | cytosol | - | k141_195_67 | -
RHACOAE80: R hydroxy acyl CoA thioesterase  C80 | (R)-Hydroxyoctanoyl-CoA + H2O -> 3 hydroxyoctanoic acid + CoA + H+ | cytosol | - | - | -
ACSPHAC80: R 3 Hydroxyacid Acyl CoA Synthetase  C80 | 3 hydroxyoctanoic acid + ATP + CoA -> (R)-Hydroxyoctanoyl-CoA + AMP + Diphosphate | cytosol | - | k141_168_3 | -
RHACOAR80: 3R  3 Hydroxyacyl CoANADP oxidoreductase | 3-Oxooctanoyl-CoA + H+ + NADPH <-> (R)-Hydroxyoctanoyl-CoA + NADP+ | cytosol | 1.1.1.36 | k141_97_11 | -
ACSPHAC40: R 3 Hydroxyacid Acyl CoA Synthetase  C40 | ATP + (R)-3-Hydroxybutanoate + CoA -> (R)-3-Hydroxybutyryl-CoA + AMP + Diphosphate | cytosol | - | k141_168_3 | -
RHACOAR100: 3R  3 Hydroxyacyl CoANADP oxidoreductase | 3-Oxodecanoyl-CoA + H+ + NADPH <-> (R)-Hydroxydecanoyl-CoA + NADP+ | cytosol | 1.1.1.36 | k141_97_11 | -
RECOAH4: 3 hydroxyacyl Coa dehydratase   3R  3 hydroxydecanoyl CoA | (R)-Hydroxydecanoyl-CoA <-> Trans-Dec-2-enoyl-CoA + H2O | cytosol | - | k141_195_67 | -
RHACOAE100: R hydroxy acyl CoA thioesterase  C100 | (R)-Hydroxydecanoyl-CoA + H2O -> 3 hydroxydecanoic acid + CoA + H+ | cytosol | - | - | -
ACSPHAC100: R 3 Hydroxyacid Acyl CoA Synthetase  C100 | 3 hydroxydecanoic acid + ATP + CoA -> (R)-Hydroxydecanoyl-CoA + AMP + Diphosphate | cytosol | - | k141_168_3 | -
RHACOAR101: 3R  3 Hydroxyacyl CoANADP oxidoreductase | 3 oxo 4Z decenoyl CoA + H+ + NADPH <-> 3 Hydroxy 4Z decenoyl CoA + NADP+ | cytosol | - | k141_97_11 | -
RECOAH26: 3 hydroxyacyl Coa dehydratase   R  3 hydroxy  4Z  decenyl CoA | 3 Hydroxy 4Z decenoyl CoA <-> 2 trans 4 cis decadienoyl CoA + H2O | cytosol | - | k141_195_67 | -
RHACOAEP101: R hydroxy phenyl acyl CoA thioesterase  C101 | 3 Hydroxy 4Z decenoyl CoA + H2O -> 3 Hydroxy 4Z decenic acid + CoA + H+ | cytosol | - | - | -
ACSPHAC101: R 3 Hydroxyacid Acyl CoA Synthetase  C101 | 3 Hydroxy 4Z decenic acid + ATP + CoA -> 3 Hydroxy 4Z decenoyl CoA + AMP + Diphosphate | cytosol | - | k141_168_3 | -
RHACOAR120: R  Hydroxyacyl CoANADP oxidoreductase | 3-Oxododecanoyl-CoA + H+ + NADPH <-> (R)-3-Hydroxydodecanoyl-CoA + NADP+ | cytosol | - | k141_97_11 | -
RECOAH5: 3 hydroxyacyl Coa dehydratase   3R  3 hydroxydodecanoyl CoA | (R)-3-Hydroxydodecanoyl-CoA <-> Trans-Dodec-2-enoyl-CoA + H2O | cytosol | - | k141_195_67 | -
RHACOAE120: R hydroxy acyl CoA thioesterase  C120 | (R)-3-Hydroxydodecanoyl-CoA + H2O -> 3 Hydroxydodecanoic acid + CoA + H+ | cytosol | - | - | -
ACSPHAC120: R 3 Hydroxyacid Acyl CoA Synthetase  C120 | 3 Hydroxydodecanoic acid + ATP + CoA -> (R)-3-Hydroxydodecanoyl-CoA + AMP + Diphosphate | cytosol | - | k141_168_3 | -
RHACOAR121d5: R  Hydroxyacyl CoANADP oxidoreductase | 3 oxo 5Z dodedecenyl CoA + H+ + NADPH <-> (R)-Hydroxydodecanoyl-5-en-CoA + NADP+ | cytosol | - | k141_97_11 | -
RECOAH22: 3 hydroxyacyl Coa dehydratase   3R  3 hydroxy  5Z  dodedecenyl CoA | (R)-Hydroxydodecanoyl-5-en-CoA <-> Trans cis dodedeca 2 5 dienoyl CoA + H2O | cytosol | - | k141_195_67 | -
RHACOAE121: R hydroxy acyl CoA thioesterase  C121 | (R)-Hydroxydodecanoyl-5-en-CoA + H2O -> 3 Hydroxydodecanoic 5 en acid + CoA + H+ | cytosol | - | - | -
ACSPHAC121: R 3 Hydroxyacid Acyl CoA Synthetase  C121 | 3 Hydroxydodecanoic 5 en acid + ATP + CoA -> (R)-Hydroxydodecanoyl-5-en-CoA + AMP + Diphosphate | cytosol | - | k141_168_3 | -
RHACOAR121d6: R  Hydroxyacyl CoANADP oxidoreductase | 3 oxo 6Z dodedecenyl CoA + H+ + NADPH <-> 3 hydroxy 6Z dodedecenyl CoA + NADP+ | cytosol | - | k141_97_11 | -
RECOAH25: 3 hydroxyacyl Coa dehydratase   R  3 hydroxy  6Z  dodedecenyl CoA | 3 hydroxy 6Z dodedecenyl CoA <-> Trans cis dodedec 2 6 dienoyl CoA + H2O | cytosol | - | k141_195_67 | -
RHACOAE121d6: R hydroxy acyl CoA thioesterase  C121d6 | 3 hydroxy 6Z dodedecenyl CoA + H2O -> 3 Hydroxydodecanoic 6 en acid + CoA + H+ | cytosol | - | - | -
ACSPHAC121d6: R 3 Hydroxyacid Acyl CoA Synthetase  C121d6 | 3 Hydroxydodecanoic 6 en acid + ATP + CoA -> 3 hydroxy 6Z dodedecenyl CoA + AMP + Diphosphate | cytosol | - | k141_168_3 | -
RHACOAR140: 3R  3 Hydroxyacyl CoANADP oxidoreductase | 3-Oxotetradecanoyl-CoA + H+ + NADPH <-> (R)-3-hydroxytetradecanoyl-coa + NADP+ | cytosol | 1.1.1.36 | k141_97_11 | -
RECOAH6: 3 hydroxyacyl Coa dehydratase   3R  3 hydroxytetradecanoyl CoA | (R)-3-hydroxytetradecanoyl-coa <-> H2O + Trans-Tetradec-2-enoyl-CoA | cytosol | - | k141_195_67 | -
RHACOAE140: R hydroxy acyl CoA thioesterase  C140 | (R)-3-hydroxytetradecanoyl-coa + H2O -> 3 Hydroxytetradecanoic acid + CoA + H+ | cytosol | - | - | -
ACSPHAC140: R 3 Hydroxyacid Acyl CoA Synthetase  C140 | 3 Hydroxytetradecanoic acid + ATP + CoA -> (R)-3-hydroxytetradecanoyl-coa + AMP + Diphosphate | cytosol | - | k141_168_3 | -
RHACOAR141d5: R  Hydroxyacyl CoANADP oxidoreductase | 3 oxo 5Z tetradecenyl CoA + H+ + NADPH <-> 3 hydroxy 5Z tetradecenyl CoA + NADP+ | cytosol | - | k141_97_11 | -
RECOAH23: 3 hydroxyacyl Coa dehydratase   3R  3 hydroxy  5Z  tetradecenyl CoA | 3 hydroxy 5Z tetradecenyl CoA <-> H2O + Trans cis tetradeca 2 5 dienoyl CoA | cytosol | - | k141_195_67 | -
RHACOAE141d5: R hydroxy acyl CoA thioesterase  C141 | 3 hydroxy 5Z tetradecenyl CoA + H2O -> 3 hydroxy 5Z tetradecenic acid + CoA + H+ | cytosol | - | - | -
ACSPHAC141d5: R 3 Hydroxyacid Acyl CoA Synthetase  C141 | 3 hydroxy 5Z tetradecenic acid + ATP + CoA -> 3 hydroxy 5Z tetradecenyl CoA + AMP + Diphosphate | cytosol | - | k141_168_3 | -
RHACOAR141d7: R  Hydroxyacyl CoANADP oxidoreductase | 3 oxo 7Z tetradecenyl CoA + H+ + NADPH <-> (R)-3-hydroxy-cis-myristol-7-eoyl-CoA + NADP+ | cytosol | - | k141_97_11 | -
RECOAH21: 3 hydroxyacyl Coa dehydratase   3R  3 hydroxy  7Z  tetradecenyl CoA | (R)-3-hydroxy-cis-myristol-7-eoyl-CoA <-> H2O + Trans cis tetradeca 2 7 dienoyl CoA | cytosol | - | k141_195_67 | -
RHACOAE141: R hydroxy acyl CoA thioesterase  C141 | (R)-3-hydroxy-cis-myristol-7-eoyl-CoA + H2O -> 3 hydroxy cis myristol 7 en + CoA + H+ | cytosol | - | - | -
ACSPHAC141: R 3 Hydroxyacid Acyl CoA Synthetase  C141 | 3 hydroxy cis myristol 7 en + ATP + CoA -> (R)-3-hydroxy-cis-myristol-7-eoyl-CoA + AMP + Diphosphate | cytosol | - | k141_168_3 | -
RHACOAR142: R  Hydroxyacyl CoANADP oxidoreductase | 3 oxo 5Z 8Z tetradec dienyl CoA + H+ + NADPH <-> 3 hydroxy 5Z 8Z tetradecedienyl CoA + NADP+ | cytosol | - | k141_97_11 | -
RECOAH24: 3 hydroxyacyl Coa dehydratase   3R  3 hydroxy 5Z 8Z  tetradecedienyl CoA | 3 hydroxy 5Z 8Z tetradecedienyl CoA <-> H2O + Trans cis cis tetradec 2 5 8 trienoyl CoA | cytosol | - | k141_195_67 | -
RHACOAE142: R hydroxy acyl CoA thioesterase  C142 | 3 hydroxy 5Z 8Z tetradecedienyl CoA + H2O -> 3 hydroxy 5Z 8Z tetradecedienic acid + CoA + H+ | cytosol | - | - | -
ACSPHAC142: R 3 Hydroxyacid Acyl CoA Synthetase  C142 | 3 hydroxy 5Z 8Z tetradecedienic acid + ATP + CoA -> 3 hydroxy 5Z 8Z tetradecedienyl CoA + AMP + Diphosphate | cytosol | - | k141_168_3 | -
RHACOAR60: 3R  3 Hydroxyacyl CoANADP oxidoreductase | 3-Oxohexanoyl-CoA + H+ + NADPH <-> (R)-Hydroxyhexanoyl-CoA + NADP+ | cytosol | 1.1.1.36 | k141_97_11 | -
RECOAH2: 3 hydroxyacyl Coa dehydratase   3R  3 hydroxyhexanoyl CoA | (R)-Hydroxyhexanoyl-CoA <-> H2O + Trans-Hex-2-enoyl-CoA | cytosol | - | k141_195_67 | -
RHACOAE60: R hydroxy acyl CoA thioesterase  C60 | (R)-Hydroxyhexanoyl-CoA + H2O -> 3 hydroxyhexanoic acid + CoA + H+ | cytosol | - | - | -
ACSPHAC60: R 3 Hydroxyacid Acyl CoA Synthetase  C60 | 3 hydroxyhexanoic acid + ATP + CoA -> (R)-Hydroxyhexanoyl-CoA + AMP + Diphosphate | cytosol | - | k141_168_3 | -
RHACOAR70: 3R  3 Hydroxyacyl CoANADP oxidoreductase | 3 oxoheptanoyl CoA + H+ + NADPH <-> 3 Hydroxyheptanoyl CoA + NADP+ | cytosol | - | k141_97_11 | -
RECOAH9: 3 hydroxyacyl Coa dehydratase   3R  3 hydroxyheptanoyl CoA | 3 Hydroxyheptanoyl CoA <-> H2O + Hep 2 enoyl CoA | cytosol | - | k141_195_67 | -
RHACOAE70: R hydroxy acyl CoA thioesterase  C70 | 3 Hydroxyheptanoyl CoA + H2O -> 3 hydroxyheptanoic acid + CoA + H+ | cytosol | - | - | -
ACSPHAC70: R 3 Hydroxyacid Acyl CoA Synthetase  C70 | 3 hydroxyheptanoic acid + ATP + CoA -> 3 Hydroxyheptanoyl CoA + AMP + Diphosphate | cytosol | - | k141_168_3 | -
RHACOAR90: 3R  3 Hydroxyacyl CoANADP oxidoreductase | 3 Oxononanoyl CoA + H+ + NADPH <-> 3 Hydroxynonanoyl CoA + NADP+ | cytosol | - | k141_97_11 | -
RECOAH10: 3 hydroxyacyl Coa dehydratase   3R  3 hydroxynonanoyl CoA | 3 Hydroxynonanoyl CoA <-> H2O + Nona 2 enoyl CoA | cytosol | - | k141_195_67 | -
RHACOAE90: R hydroxy acyl CoA thioesterase  C90 | 3 Hydroxynonanoyl CoA + H2O -> 3 hydroxynonanoic acid + CoA + H+ | cytosol | - | - | -
ACSPHAC90: R 3 Hydroxyacid Acyl CoA Synthetase  C90 | 3 hydroxynonanoic acid + ATP + CoA -> 3 Hydroxynonanoyl CoA + AMP + Diphosphate | cytosol | - | k141_168_3 | -
RHACOARP100: R  Hydroxyacyl CoANADP oxidoreductase | 3 Oxophenyldecanoyl CoA + H+ + NADPH <-> 3 Hydroxyphenyldecanoyl CoA + NADP+ | cytosol | - | k141_97_11 | -
RECOAH11: 3 hydroxyacyl Coa dehydratase   3R  3 hydroxyphenyldecanoyl CoA | 3 Hydroxyphenyldecanoyl CoA <-> H2O + Phenyl deca 2 enoyl CoA | cytosol | - | k141_195_67 | -
RHACOAEP100: R hydroxy phenyl acyl CoA thioesterase  Phenyl C100 | 3 Hydroxyphenyldecanoyl CoA + H2O -> 3 Hydroxy 10 phenyldecanoic acid + CoA + H+ | cytosol | - | - | -
ACSPHACP100: R 3 Hydroxyacid Acyl CoA Synthetase  Phenyl C100 | 3 Hydroxy 10 phenyldecanoic acid + ATP + CoA -> 3 Hydroxyphenyldecanoyl CoA + AMP + Diphosphate | cytosol | - | k141_168_3 | -
RHACOARP40: R  Hydroxyacyl CoANADP oxidoreductase | 3 Oxophenylbutanoyl CoA + H+ + NADPH <-> 3 Hydroxyphenylbutanoyl CoA + NADP+ | cytosol | - | k141_97_11 | -
RECOAH17: 3 hydroxyacyl Coa dehydratase   3R  3 hydroxyphenylbutanoyl CoA | 3 Hydroxyphenylbutanoyl CoA <-> H2O + 4 Phenyl but 2 enoyl CoA | cytosol | - | k141_195_67 | -
RHACOAEP40: R hydroxy phenyl acyl CoA thioesterase  Phenyl C40 | 3 Hydroxyphenylbutanoyl CoA + H2O -> 3 Hydroxyphenylbutanoic acid + CoA + H+ | cytosol | - | - | -
ACSPHACP40: R 3 Hydroxyacid Acyl CoA Synthetase  Phenyl C40 | 3 Hydroxyphenylbutanoic acid + ATP + CoA -> 3 Hydroxyphenylbutanoyl CoA + AMP + Diphosphate | cytosol | - | k141_168_3 | -
RHACOARP50: R  Hydroxyacyl CoANADP oxidoreductase | 3 Oxophenylpentanoyl CoA + H+ + NADPH <-> 3 Hydroxyphenylpentanoyl CoA + NADP+ | cytosol | - | k141_97_11 | -
RECOAH16: 3 hydroxyacyl Coa dehydratase   3R  3 hydroxyphenylpentanoyl CoA | 3 Hydroxyphenylpentanoyl CoA <-> H2O + Phenyl pent 2 enoyl CoA | cytosol | - | k141_195_67 | -
RHACOAEP50: R hydroxy phenyl acyl CoA thioesterase  Phenyl C50 | 3 Hydroxyphenylpentanoyl CoA + H2O -> 3 Hydroxy 5 phenylpentanoic acic + CoA + H+ | cytosol | - | - | -
ACSPHACP50: R 3 Hydroxyacid Acyl CoA Synthetase  Phenyl C50 | 3 Hydroxy 5 phenylpentanoic acic + ATP + CoA -> 3 Hydroxyphenylpentanoyl CoA + AMP + Diphosphate | cytosol | - | k141_168_3 | -
RHACOARP60: R  Hydroxyacyl CoANADP oxidoreductase | 3 Oxophenylhexanoyl CoA + H+ + NADPH <-> 3 Hydroxyphenylhexanoyl CoA + NADP+ | cytosol | - | k141_97_11 | -
RECOAH15: 3 hydroxyacyl Coa dehydratase   3R  3 hydroxyphenylhexanoyl CoA | 3 Hydroxyphenylhexanoyl CoA <-> H2O + Phenyl hexa 2 enoyl CoA | cytosol | - | k141_195_67 | -
RHACOAEP60: R hydroxy phenyl acyl CoA thioesterase  Phenyl C60 | 3 Hydroxyphenylhexanoyl CoA + H2O -> 3 Hydroxy 6 phenylhexanoic acid + CoA + H+ | cytosol | - | - | -
ACSPHACP60: R 3 Hydroxyacid Acyl CoA Synthetase  Phenyl C60 | 3 Hydroxy 6 phenylhexanoic acid + ATP + CoA -> 3 Hydroxyphenylhexanoyl CoA + AMP + Diphosphate | cytosol | - | k141_168_3 | -
RHACOARP70: R  Hydroxyacyl CoANADP oxidoreductase | 3 Oxophenylheptanoyl CoA + H+ + NADPH <-> 3 Hydroxyphenylheptanoyl CoA + NADP+ | cytosol | - | k141_97_11 | -
RECOAH14: 3 hydroxyacyl Coa dehydratase   3R  3 hydroxyphenylheptanoyl CoA | 3 Hydroxyphenylheptanoyl CoA <-> H2O + Phenyl hepta 2 enoyl CoA | cytosol | - | k141_195_67 | -
RHACOAEP70: R hydroxy phenyl acyl CoA thioesterase  Phenyl C70 | 3 Hydroxyphenylheptanoyl CoA + H2O -> 3 Hydroxy 7 phenylheptanoic acid + CoA + H+ | cytosol | - | - | -
ACSPHACP70: R 3 Hydroxyacid Acyl CoA Synthetase  Phenyl C70 | 3 Hydroxy 7 phenylheptanoic acid + ATP + CoA -> 3 Hydroxyphenylheptanoyl CoA + AMP + Diphosphate | cytosol | - | k141_168_3 | -
RHACOARP80: R  Hydroxyacyl CoANADP oxidoreductase | 3 Oxophenyloctanoyl CoA + H+ + NADPH <-> 3 Hydroxyphenyloctanoyl CoA + NADP+ | cytosol | - | k141_97_11 | -
RECOAH13: 3 hydroxyacyl Coa dehydratase   3R  3 hydroxyphenyloctanoyl CoA | 3 Hydroxyphenyloctanoyl CoA <-> H2O + Phenyl octa 2 enoyl CoA | cytosol | - | k141_195_67 | -
RHACOAEP80: R hydroxy phenyl acyl CoA thioesterase  Phenyl C80 | 3 Hydroxyphenyloctanoyl CoA + H2O -> 3 Hydroxy 8 phenyloctanoic acid + CoA + H+ | cytosol | - | - | -
ACSPHACP80: R 3 Hydroxyacid Acyl CoA Synthetase  Phenyl C80 | 3 Hydroxy 8 phenyloctanoic acid + ATP + CoA -> 3 Hydroxyphenyloctanoyl CoA + AMP + Diphosphate | cytosol | - | k141_168_3 | -
RHACOARP90: R  Hydroxyacyl CoANADP oxidoreductase | 3 Oxophenylnonanoyl CoA + H+ + NADPH <-> 3 Hydroxyphenylnonanoyl CoA + NADP+ | cytosol | - | k141_97_11 | -
RECOAH12: 3 hydroxyacyl Coa dehydratase   3R  3 hydroxyphenylnonanoyl CoA | 3 Hydroxyphenylnonanoyl CoA <-> H2O + Phenyl nona 2 enoyl CoA | cytosol | - | k141_195_67 | -
RHACOAEP90: R hydroxy phenyl acyl CoA thioesterase  Phenyl C90 | 3 Hydroxyphenylnonanoyl CoA + H2O -> 3 Hydroxy 9 phenylnonanoic acid + CoA + H+ | cytosol | - | - | -
ACSPHACP90: R 3 Hydroxyacid Acyl CoA Synthetase  Phenyl C90 | 3 Hydroxy 9 phenylnonanoic acid + ATP + CoA -> 3 Hydroxyphenylnonanoyl CoA + AMP + Diphosphate | cytosol | - | k141_168_3 | -
RHACOART60: R  Hydroxyacyl CoANADP oxidoreductase | 3 Oxo 6 acetylthiohexanoyl CoA + H+ + NADPH <-> 3 Hydroxy 6 acetylthiohexanoyl CoA + NADP+ | cytosol | - | k141_97_11 | -
RECOAH19: 3 hydroxyacyl Coa dehydratase   3R  3 hydroxy 6 acetylthiohexanoyl CoA | 3 Hydroxy 6 acetylthiohexanoyl CoA <-> 6 acetylthiohex 2 enoyl CoA + H2O | cytosol | - | k141_195_67 | -
RHACOAET60: R hydroxy acetylthio acyl CoA thioesterase  Acetylthio C60 | 3 Hydroxy 6 acetylthiohexanoyl CoA + H2O -> 3 Hydroxy 6acetylthiohexanoic acid + CoA + H+ | cytosol | - | - | -
ACSPHACT60: R 3 Hydroxyacid Acyl CoA Synthetase  Acetylthio C60 | 3 Hydroxy 6acetylthiohexanoic acid + ATP + CoA -> 3 Hydroxy 6 acetylthiohexanoyl CoA + AMP + Diphosphate | cytosol | - | k141_168_3 | -
ACSPHAC160: R 3 Hydroxyacid Acyl CoA Synthetase  C160 | 3 Hydroxyhexadecanoic acid + ATP + CoA -> 3 Hydroxyhexadecanoyl CoA + AMP + Diphosphate | cytosol | - | k141_168_3 | -
RECOAH7: 3 hydroxyacyl Coa dehydratase   3R  3 hydroxyhexadecanoyl CoA | 3 Hydroxyhexadecanoyl CoA <-> H2O + Trans-Hexadec-2-enoyl-CoA | cytosol | - | k141_195_67 | -
RHACOAE160: R hydroxy acyl CoA thioesterase  C160 | 3 Hydroxyhexadecanoyl CoA + H2O -> 3 Hydroxyhexadecanoic acid + CoA + H+ | cytosol | - | - | -
ACSPHAC50: R 3 Hydroxyacid Acyl CoA Synthetase  C50 | 3 Hydroxypentanoic acid + ATP + CoA -> 3 Hydroxpypentoyl CoA + AMP + Diphosphate | cytosol | - | k141_168_3 | -
RECOAH8: 3 hydroxyacyl Coa dehydratase   3R  3 hydroxypentanoyl CoA | 3 Hydroxpypentoyl CoA <-> H2O + Pent-2-enoyl-CoA | cytosol | - | k141_195_67 | -
RHACOAE50: R hydroxy acyl CoA thioesterase  C50 | 3 Hydroxpypentoyl CoA + H2O -> 3 Hydroxypentanoic acid + CoA + H+ | cytosol | - | - | -
ACSPHACT40: R 3 Hydroxyacid Acyl CoA Synthetase  Acetylthio C40 | 3 Hydroxy 4 acetylthiobutanoic acid + ATP + CoA -> 3 Hydroxy 4 acetylthiobutanyl CoA + AMP + Diphosphate | cytosol | - | k141_168_3 | -
RECOAH20: 3 hydroxyacyl Coa dehydratase   3R  3 hydroxy 4 acetylthiobutanoyl CoA | 3 Hydroxy 4 acetylthiobutanyl CoA <-> 4 acetylthiobut 2 enoyl CoA + H2O | cytosol | - | k141_195_67 | -
RHACOAET40: R hydroxy acetylthio acyl CoA thioesterase  Acetylthio C40 | 3 Hydroxy 4 acetylthiobutanyl CoA + H2O -> 3 Hydroxy 4 acetylthiobutanoic acid + CoA + H+ | cytosol | - | - | -